stearate biosynthesis IV in an organism or community that the file does not name
Subsystem of L_lactis_3A (DriesClose/Validation-PaRMMoSaHN), a genome-scale metabolic model of an organism or community that the file does not name. It holds 70 reactions and 8 genes.

- ATP + CoA + Butyrate → PPi + H+ + AMP + Butyryl-CoA in the cytosol. Butanoate:CoA ligase (AMP-forming) (EC 6.2.1.2, 6.2.1.3), encoded by EABAIN_03965.
- ATP + CoA + Palmitate → PPi + H+ + AMP + Palmitoyl-CoA in the cytosol. Palmitate:CoA ligase (AMP-forming) (EC 6.2.1.2, 6.2.1.3), encoded by EABAIN_03965.
- ATP + CoA + fa1 → PPi + AMP + fa1coa in the cytosol. FACOAL140(ISO) (EC 6.2.1.2, 6.2.1.3), encoded by EABAIN_03965.
- ATP + CoA + fa4 → PPi + AMP + fa4coa in the cytosol. FACOAL150(anteiso) (EC 6.2.1.2, 6.2.1.3), encoded by EABAIN_03965.
- ATP + CoA + fa3 → PPi + AMP + fa3coa in the cytosol. FACOAL150(ISO) (EC 6.2.1.2, 6.2.1.3), encoded by EABAIN_03965.
- ATP + CoA + fa6 → PPi + AMP + fa6coa in the cytosol. FACOAL160(ISO) (EC 6.2.1.2, 6.2.1.3), encoded by EABAIN_03965.
- ATP + CoA + fa12 → PPi + AMP + fa12coa in the cytosol. FACOAL170(anteiso) (EC 6.2.1.2, 6.2.1.3), encoded by EABAIN_03965.
- ATP + CoA + fa11 → PPi + AMP + fa11coa in the cytosol. FACOAL170(ISO) (EC 6.2.1.2, 6.2.1.3), encoded by EABAIN_03965.
- (R)-3-Hydroxybutanoyl-[acyl-carrier protein] → H2O + But-2-enoyl-[acyl-carrier protein] in the cytosol. (3R)-3-Hydroxybutanoyl-[acyl-carrier-protein] hydro-lyase (EC 4.2.1.59, 4.2.1.58, 4.2.1.60, 4.2.1.61), encoded by EABAIN_02765 or EABAIN_04210.
- (R)-3-Hydroxyacyl-[acyl-carrier protein] ⇌ H2O + But-2-enoyl-[acyl-carrier protein] in the cytosol. 3-hydroxyacyl-[acyl-carrier-protein] dehydratase (n-C4:0) (EC 4.2.1.59, 4.2.1.58, 4.2.1.60, 4.2.1.61), encoded by EABAIN_02765 or EABAIN_04210.
- D-3-Hydroxyhexanoyl-[acp] ⇌ H2O + (2E)-Hexenoyl-[acp] in the cytosol. (3R)-3-Hydroxybutanoyl-[acyl-carrier-protein] hydro-lyase (EC 4.2.1.59, 4.2.1.58, 4.2.1.60, 4.2.1.61), encoded by EABAIN_02765 or EABAIN_03965 or EABAIN_04210.
- R-3-hydroxypalmitoyl-acyl-carrierprotein- ⇌ H2O + (2E)-Hexadecenoyl-[acp] in the cytosol. (3R)-3-Hydroxypalmitoyl-[acyl-carrier-protein] hydro-lyase (EC 4.2.1.59, 4.2.1.58, 4.2.1.60, 4.2.1.61), encoded by EABAIN_02765 or EABAIN_03965 or EABAIN_04210.
- (R)-3-Hydroxydecanoyl-[acyl-carrier protein] ⇌ H2O + (2E)-Decenoyl-[acp] in the cytosol. (3R)-3-Hydroxybutanoyl-[acyl-carrier-protein] hydro-lyase (EC 4.2.1.59, 4.2.1.58, 4.2.1.60, 4.2.1.61), encoded by EABAIN_02765 or EABAIN_03965 or EABAIN_04210.
- (R)-3-Hydroxyoctanoyl-[acyl-carrier protein] → H2O + (2E)-Octenoyl-[acp] in the cytosol. (3R)-3-Hydroxybutanoyl-[acyl-carrier-protein] hydro-lyase (EC 4.2.1.59, 4.2.1.58, 4.2.1.60, 4.2.1.61), encoded by EABAIN_02765 or EABAIN_03965 or EABAIN_04210.
- HMA ⇌ H2O + (2E)-Tetradecenoyl-[acp] in the cytosol. (3R)-3-Hydroxypalmitoyl-[acyl-carrier-protein] hydro-lyase (EC 4.2.1.59, 4.2.1.58, 4.2.1.60, 4.2.1.61), encoded by EABAIN_02765 or EABAIN_03965 or EABAIN_04210.
- H+ + Octanoyl-ACP + Malonyl-acyl-carrierprotein- → CO2 + 3-oxodecanoyl-acp + ACP in the cytosol. Octanoyl-[acyl-carrier protein]:malonyl-[acyl-carrier-protein] C-acyltransferase (decarboxylating) (EC 2.3.1.180), encoded by EABAIN_03965 or EABAIN_04180 or EABAIN_04200.
- H+ + Myristoyl-ACP + Malonyl-acyl-carrierprotein- → CO2 + 3-oxohexadecanoyl-acp + ACP in the cytosol. Tetradecanoyl-[acyl-carrier protein]:malonyl-[acyl-carrier-protein] C-acyltransferase (decarboxylating) (EC 2.3.1.180), encoded by EABAIN_03965 or EABAIN_04180 or EABAIN_04200.
- H+ + Dodecanoyl-ACP + Malonyl-acyl-carrierprotein- → CO2 + 3-oxotetradecanoyl-acp + ACP in the cytosol. dodecanoyl-[acyl-carrier-protein]:malonyl-[acyl-carrier-protein] C-acyltransferase (decarboxylating) (EC 2.3.1.180), encoded by EABAIN_03965 or EABAIN_04180 or EABAIN_04200.
- H+ + Butyryl-ACP + Malonyl-acyl-carrierprotein- → CO2 + 3-Oxohexanoyl-[acp] + ACP in the cytosol. butyryl-[acyl-carrier protein]:malonyl-[acyl-carrier-protein] C-acyltransferase (decarboxylating) (EC 2.3.1.180), encoded by EABAIN_03965 or EABAIN_04180 or EABAIN_04200.
- H+ + Decanoyl-ACP + Malonyl-acyl-carrierprotein- → CO2 + 3-oxododecanoyl-acp + ACP in the cytosol. Decanoyl-[acyl-carrier protein]:malonyl-[acyl-carrier-protein] C-acyltransferase (decarboxylating) (EC 2.3.1.180), encoded by EABAIN_03965 or EABAIN_04180 or EABAIN_04200.
- H+ + Hexanoyl-ACP + Malonyl-acyl-carrierprotein- → CO2 + 3-oxooctanoyl-acp + ACP in the cytosol. hexanoyl-[acyl-carrier protein]:malonyl-[acyl-carrier-protein] C-acyltransferase (decarboxylating) (EC 2.3.1.180), encoded by EABAIN_03965 or EABAIN_04180 or EABAIN_04200.
- H2O + Dodecanoyl-ACP → H+ + ACP + ddca in the cytosol. Dodecanoyl-[acyl-carrier-protein] hydrolase (EC 3.1.2.21), encoded by EABAIN_04460 or EABAIN_04575 or EABAIN_13095.
- ATP + CoA + ddca → PPi + H+ + AMP + Lauroyl-CoA in the cytosol. acyl-coenzyme A ligase (EC 6.2.1.2, 6.2.1.3), encoded by EABAIN_03965.
- R-3-hydroxypalmitoyl-acyl-carrierprotein- ⇌ H2O + 2-Hexadecenoyl-[acyl-carrier protein] in the cytosol. (3R)-3-Hydroxypalmitoyl-[acyl-carrier protein] hydro-lyase (EC 4.2.1.59, 4.2.1.58, 4.2.1.60, 4.2.1.61), encoded by EABAIN_02765 or EABAIN_04210.
- (R)-3-hydroxy-cis-dodec-5-enoyl-[acyl-carrier protein] → H2O + trans-3-cis-5-dodecenoyl-[acyl-carrier protein] in the cytosol. 3-hydroxyacyl-[acyl-carrier-protein] dehydratase (n-C12:1) (EC 4.2.1.59, 4.2.1.58, 4.2.1.60, 4.2.1.61), encoded by EABAIN_02765 or EABAIN_04210.
- (R)-3-hydroxy-cis-myristol-7-eoyl-[acyl-carrier protein] → H2O + trans-3-cis-7-myristoleoyl-[acyl-carrier protein] in the cytosol. 3-hydroxyacyl-[acyl-carrier-protein] dehydratase (n-C14:1) (EC 4.2.1.59, 4.2.1.58, 4.2.1.60, 4.2.1.61), encoded by EABAIN_02765 or EABAIN_04210.
- (R)-3-hydroxy-cis-palm-9-eoyl-[acyl-carrier protein] → H2O + trans-3-cis-9-palmitoleoyl-[acyl-carrier protein] in the cytosol. 3-hydroxyacyl-[acyl-carrier-protein] dehydratase (n-C16:1) (EC 4.2.1.59, 4.2.1.58, 4.2.1.60, 4.2.1.61), encoded by EABAIN_02765 or EABAIN_04210.
- R-3-Hydroxyoctadecanoyl-acyl-carrierprotein- → H2O + trans-octadec-2-enoyl-[acyl-carrier protein] in the cytosol. 3-hydroxyacyl-[acyl-carrier-protein] dehydratase (n-C18:0) (EC 4.2.1.59, 4.2.1.58, 4.2.1.60, 4.2.1.61), encoded by EABAIN_02765 or EABAIN_04210.
- (R)-3-hydroxy-cis-vacc-11-enoyl-[acyl-carrier protein] → H2O + trans-3-cis-11-vacceoyl-[acyl-carrier protein] in the cytosol. 3-hydroxyacyl-[acyl-carrier-protein] dehydratase (n-C18:1) (EC 4.2.1.59, 4.2.1.58, 4.2.1.60, 4.2.1.61), encoded by EABAIN_02765 or EABAIN_04210.
- H+ + Malonyl-acyl-carrierprotein- + cis-dec-3-enoyl-[acyl-carrier protein] → CO2 + ACP + 3-oxo-cis-dodec-5-enoyl-[acyl-carrier protein] in the cytosol. 3-oxoacyl-[acyl-carrier-protein] synthase (n-C12:1) (EC 2.3.1.179, 2.3.1.41), encoded by EABAIN_04200.
- H+ + Malonyl-acyl-carrierprotein- + cis-dodec-5-enoyl-[acyl-carrier protein] → CO2 + ACP + 3-oxo-cis-myristol-7-eoyl-[acyl-carrier protein] in the cytosol. 3-oxoacyl-[acyl-carrier-protein] synthase (n-C14:1) (EC 2.3.1.179, 2.3.1.41), encoded by EABAIN_04200.
- H+ + Malonyl-acyl-carrierprotein- + Tetradecenoyl-ACP → CO2 + ACP + 3-oxo-cis-palm-9-eoyl-[acyl-carrier protein] in the cytosol. 3-oxoacyl-[acyl-carrier-protein] synthase (n-C16:1) (EC 2.3.1.179, 2.3.1.41), encoded by EABAIN_04200.
- H+ + Malonyl-acyl-carrierprotein- + Palmitoyl-ACP → CO2 + ACP + 3-Oxooctadecanoyl-[acyl-carrier protein] in the cytosol. 3-oxoacyl-[acyl-carrier-protein] synthase (n-C18:0) (EC 2.3.1.179, 2.3.1.41), encoded by EABAIN_04200.
- H+ + Malonyl-acyl-carrierprotein- + Hexadecenoyl-ACP → CO2 + ACP + 3-oxo-cis-vacc-11-enoyl-[acyl-carrier protein] in the cytosol. 3-oxoacyl-[acyl-carrier-protein] synthase (n-C18:1) (EC 2.3.1.179, 2.3.1.41), encoded by EABAIN_04200.
- H2O + Decanoyl-ACP → H+ + ACP + Decanoate in the cytosol. fatty-acyl-ACP hydrolase (EC 3.1.2.14), no gene assigned.
- ATP + CoA + Decanoate → PPi + H+ + AMP + Decanoyl-CoA in the cytosol. fatty-acid--CoA ligase (decanoate), peroxisomal (EC 6.2.1.2, 6.2.1.3), encoded by EABAIN_03965.
- H2O + Myristoyl-ACP → H+ + ACP + Myristic acid in the cytosol. fatty-acyl-ACP hydrolase (EC 3.1.2.14), no gene assigned.
- ATP + CoA + Myristic acid → PPi + H+ + AMP + Myristoyl-CoA in the cytosol. acyl-coenzyme A ligase (EC 6.2.1.2, 6.2.1.3), encoded by EABAIN_03965.
- H2O + Octanoyl-ACP → H+ + ACP + octanoate in the cytosol. fatty-acyl-ACP hydrolase (EC 3.1.2.14), no gene assigned.
- ATP + CoA + octanoate → PPi + H+ + AMP + Octanoyl-CoA in the cytosol. octanoyl-CoA ligase (EC 6.2.1.2, 6.2.1.3), encoded by EABAIN_03965.
- ATP [cytosol] + CoA [cytosol] + H+ [extracellular space] + Decanoate [extracellular space] → PPi [cytosol] + 2 H+ [cytosol] + AMP [cytosol] + Decanoyl-CoA [cytosol]. fatty-acid-CoA ligase (decanoate transport via vectoral Co-A coupling) (EC 6.2.1.2, 6.2.1.3), encoded by EABAIN_03965.
- ATP [cytosol] + CoA [cytosol] + H+ [extracellular space] + ddca [extracellular space] → PPi [cytosol] + 2 H+ [cytosol] + AMP [cytosol] + Lauroyl-CoA [cytosol]. fatty-acid-CoA ligase (dodecanoate transport via vectoral Co-A coupling) (EC 6.2.1.2, 6.2.1.3), encoded by EABAIN_03965.
- ATP [cytosol] + CoA [cytosol] + H+ [extracellular space] + Myristic acid [extracellular space] → PPi [cytosol] + 2 H+ [cytosol] + AMP [cytosol] + Myristoyl-CoA [cytosol]. fatty-acid-CoA ligase (tetradecanoate transport via vectoral Co-A coupling) (EC 6.2.1.2, 6.2.1.3), encoded by EABAIN_03965.
- ATP [cytosol] + CoA [cytosol] + H+ [extracellular space] + tetradecenoate [extracellular space] → PPi [cytosol] + H+ [cytosol] + AMP [cytosol] + Tetradecenoyl-CoA [cytosol]. fatty-acid-CoA ligase (tetradecenoate transport via vectoral Co-A coupling) (EC 6.2.1.2, 6.2.1.3), encoded by EABAIN_03965.
- ATP [cytosol] + CoA [cytosol] + H+ [extracellular space] + Palmitate [extracellular space] → PPi [cytosol] + 2 H+ [cytosol] + AMP [cytosol] + Palmitoyl-CoA [cytosol]. fatty-acid-CoA ligase (hexadecanoate transport via vectoral Co-A coupling) (EC 6.2.1.2, 6.2.1.3), encoded by EABAIN_03965.
- ATP [cytosol] + CoA [cytosol] + H+ [extracellular space] + hexadecenoate [extracellular space] → PPi [cytosol] + H+ [cytosol] + AMP [cytosol] + Hexadecenoyl-CoA [cytosol]. fatty-acid-CoA ligase (hexadecenoate transport via vectoral Co-A coupling) (EC 6.2.1.2, 6.2.1.3), encoded by EABAIN_03965.
- ATP [cytosol] + CoA [cytosol] + H+ [extracellular space] + ocdca [extracellular space] → PPi [cytosol] + 2 H+ [cytosol] + AMP [cytosol] + strcoa [cytosol]. fatty-acid-CoA ligase (octadecanoate transport via vectoral Co-A coupling) (EC 6.2.1.2, 6.2.1.3), encoded by EABAIN_03965.
- ATP [cytosol] + CoA [cytosol] + H+ [extracellular space] + octadecenoate [extracellular space] → PPi [cytosol] + H+ [cytosol] + AMP [cytosol] + Octadecenoyl-CoA [cytosol]. fatty-acid-CoA ligase (octadecenoate transport via vectoral Co-A coupling) (EC 6.2.1.2, 6.2.1.3), encoded by EABAIN_03965.
- ATP [cytosol] + CoA [cytosol] + H+ [extracellular space] + Hexanoate [extracellular space] → PPi [cytosol] + 2 H+ [cytosol] + AMP [cytosol] + Hexanoyl-CoA [cytosol]. fatty-acid-CoA ligase (hexanoate transport via vectoral Co-A coupling) (EC 6.2.1.2, 6.2.1.3), encoded by EABAIN_03965.
- ATP [cytosol] + CoA [cytosol] + H+ [extracellular space] + octanoate [extracellular space] → PPi [cytosol] + 2 H+ [cytosol] + AMP [cytosol] + Octanoyl-CoA [cytosol]. fatty-acid-CoA ligase (octanoate transport via vectoral Co-A coupling) (EC 6.2.1.2, 6.2.1.3), encoded by EABAIN_03965.
- ATP + CoA + octadecynoate → PPi + AMP + Octadecynoyl-CoA in the cytosol. fatty-acid--CoA ligase (octadecynoate) (EC 6.2.1.2, 6.2.1.3), encoded by EABAIN_03965.
- H2O + Octadecanoyl-ACP → H+ + ACP + ocdca in the cytosol. fatty-acyl-ACP hydrolase (EC 3.1.2.14), no gene assigned.
- ATP + CoA + ocdca → PPi + H+ + AMP + strcoa in the cytosol. acyl-coenzyme A ligase (EC 6.2.1.2, 6.2.1.3), encoded by EABAIN_03965.
- ATP + CoA + Fatty acid (Iso-C16:1) ⇌ PPi + H+ + AMP + Iso-C16:1 CoA in the cytosol. fatty-acid--CoA ligase (Iso-C16:1) (EC 6.2.1.2, 6.2.1.3), encoded by EABAIN_03965.
- ATP + CoA + Fatty acid (Anteiso-C17:1) ⇌ PPi + H+ + AMP + Anteiso-C17:1 CoA in the cytosol. fatty-acid--CoA ligase (anteiso-C17:1) (EC 6.2.1.2, 6.2.1.3), encoded by EABAIN_03965.
- ATP + CoA + Fatty acid (Iso-C17:1) ⇌ PPi + H+ + AMP + Iso-C17:1 CoA in the cytosol. fatty-acid--CoA ligase (Iso-C17:1) (EC 6.2.1.2, 6.2.1.3), encoded by EABAIN_03965.
- ATP + CoA + fa1 → PPi + AMP + Iso-C14:0 CoA in the cytosol. fatty-acid--CoA ligase (Iso-C14:0) (EC 6.2.1.2, 6.2.1.3), encoded by EABAIN_03965.
- ATP + CoA + fa4 → PPi + AMP + Anteiso-C15:0 CoA in the cytosol. fatty-acid--CoA ligase (anteiso-C15:0) (EC 6.2.1.2, 6.2.1.3), encoded by EABAIN_03965.
- ATP + CoA + fa3 → PPi + AMP + Iso-C15:0 CoA in the cytosol. fatty-acid--CoA ligase (Iso-C15:0) (EC 6.2.1.2, 6.2.1.3), encoded by EABAIN_03965.
- ATP + CoA + fa6 → PPi + AMP + Iso-C16:0 CoA in the cytosol. fatty-acid--CoA ligase (Iso-C16:0) (EC 6.2.1.2, 6.2.1.3), encoded by EABAIN_03965.
- ATP + CoA + fa11 → PPi + AMP + Iso-C17:0 CoA in the cytosol. fatty-acid--CoA ligase (Iso-C17:0) (EC 6.2.1.2, 6.2.1.3), encoded by EABAIN_03965.
- ATP + CoA + Oleate → PPi + H+ + AMP + cis-octadec-9-enoyl-coa in the cytosol. acyl coa transferase (c18:1(c9)) (EC 6.2.1.2, 6.2.1.3), encoded by EABAIN_03965.
- 12 H+ + 8 NADPH + 4 Malonyl-acyl-carrierprotein- + Iso-C6:0 ACP → 4 H2O + 4 CO2 + 8 NADP + 4 ACP + Iso-C14:0 ACP in the cytosol. b-ketoacyl synthetase (Iso-C14:0) (EC 2.3.1.179, 2.3.1.41), encoded by EABAIN_04200.
- 12 H+ + 8 NADPH + 4 Malonyl-acyl-carrierprotein- + Iso-C7:0 ACP → 4 H2O + 4 CO2 + 8 NADP + 4 ACP + iso-C15:0 ACP in the cytosol. b-ketoacyl synthetase (Iso-C15:0) (EC 2.3.1.179, 2.3.1.41), encoded by EABAIN_04200.
- 15 H+ + 10 NADPH + 5 Malonyl-acyl-carrierprotein- + Fatty Acid (n-C5:0 ACP) → 5 H2O + 5 CO2 + 10 NADP + 5 ACP + pentadecanoyl-ACP (n-C15:0ACP) in the cytosol. b-ketoacyl synthetase (C15:0) (EC 2.3.1.179, 2.3.1.41), encoded by EABAIN_04200.
- 15 H+ + 10 NADPH + 5 Malonyl-acyl-carrierprotein- + Iso-C6:0 ACP → 5 H2O + 5 CO2 + 10 NADP + 5 ACP + Iso-C16:0 ACP in the cytosol. b-ketoacyl synthetase (Iso-C16:0) (EC 2.3.1.179, 2.3.1.41), encoded by EABAIN_04200.
- 18 H+ + 12 NADPH + 6 Malonyl-acyl-carrierprotein- + Fatty Acid (n-C5:0 ACP) → 6 H2O + 6 CO2 + 12 NADP + 6 ACP + heptadecanoyl-ACP (n-C17:0ACP) in the cytosol. b-ketoacyl synthetase (C17:0) (EC 2.3.1.179, 2.3.1.41), encoded by EABAIN_04200.
- H+ + Malonyl-acyl-carrierprotein- → CO2 + Acetyl-ACP in the cytosol. MALONYL-ACPDECARBOX-RXN (EC 2.3.1.179, 2.3.1.41), encoded by EABAIN_04200.
- H+ + Malonyl-acyl-carrierprotein- + Acetyl-ACP → CO2 + Acetoacetyl-ACP + ACP in the cytosol. Acyl-[acyl-carrier-protein]:malonyl-[acyl-carrier-protein] C-acyltransferase (decarboxylating) (EC 2.3.1.180), encoded by EABAIN_03965 or EABAIN_04180 or EABAIN_04200.
- H2O + Stearoyl-[acyl-carrier protein] → H+ + ACP + ocdca in the cytosol. RXN-9548 (EC 3.1.2.14), no gene assigned.